One subsystem of AGORA2 Staphylococcus epidermidis VCU118, a genome-scale metabolic model of Staphylococcus epidermidis VCU118, version 2.01: 3 reactions and 3 genes.

- Water + sphingomyelin betaine → choline phosphate(1-) + N-acylsphingosine + proton in the cytosol. Sphingomyelin Phosphodiesterase (EC 3.1.4.12), encoded by SEVCU118_RS08320 or SEVCU118_RS03810.
- Phosphodimethylethanolamine + S-Adenosyl-L-methionine ⇌ S-Adenosyl-L-homocysteine + choline phosphate(1-) in the cytosol. S-Adenosyl-L-Methionine:Phosphodimethylethanolamine N-Methyltransferase (EC 2.1.1.103), encoded by WP_002486784.1. KEGG R06869; MetaNetX MNXR105386.
- N-methylethanolaminium phosphate(1-) + S-Adenosyl-L-methionine ⇌ Phosphodimethylethanolamine + S-Adenosyl-L-homocysteine + 2 proton in the cytosol. S-Adenosyl-L-Methionine:Methylethanolamine Phosphate N-Methyltransferase (EC 2.1.1.103), encoded by WP_002486784.1. KEGG R06868; MetaNetX MNXR105385.

Genes: SEVCU118_RS08320, SEVCU118_RS03810, WP_002486784.1

Subsystem: Sphingolipid metabolism